One subsystem of Bordetella_SEED_model (cristalzucsd/Achromobacter_xylosoxidans), a genome-scale metabolic model of Achromobacter: 19 reactions and 40 genes.
The model file names no subsystems; reactions are grouped by the subsystem or pathway that their identifiers have in BiGG, VMH, KEGG or MetaCyc, so a group may be only a fragment of its pathway.

- NAD + 2-methyl-3-hydroxy-butyryl-CoA <=> NADH + H+ + 2-Methylacetoacetyl-CoA in the cytosol_0. (2S,3S)-3-hydroxy-2-methylbutanoyl-CoA:NAD+ oxidoreductase (EC 1.1.1.178, 1.1.1.35), encoded by (unknown gene and (fig|222.273.peg.3516 or fig|222.273.peg.467 or fig|222.273.peg.4706 or fig|222.273.peg.3992 or fig|222.273.peg.2393 or fig|222.273.peg.4368)) or (fig|222.273.peg.4368 or fig|222.273.peg.4706 or fig|222.273.peg.2393 or fig|222.273.peg.3992 or fig|222.273.peg.467 or fig|222.273.peg.3516).
- Acetyl-CoA + Propionyl-CoA <=> CoA + 2-Methylacetoacetyl-CoA in the cytosol_0. acetyl CoA propanoyl CoA 2 C acetyltransferase (EC 2.3.1.16, 2.3.1.9), encoded by fig|222.273.peg.4142 or fig|222.273.peg.4367 or fig|222.273.peg.3850 or fig|222.273.peg.2440 or fig|222.273.peg.125 or fig|222.273.peg.4657 or fig|222.273.peg.4149 or fig|222.273.peg.3517.
- HMG-CoA <=> H2O + 3-Methylglutaconyl-CoA in the cytosol_0. S 3 Hydroxy 3 methylglutaryl CoA hydro lyase trans 3 methylglutaconyl CoA forming (EC 4.2.1.18), encoded by (fig|222.273.peg.2340 or fig|222.273.peg.4813) or (fig|222.273.peg.2340 or fig|222.273.peg.4813).
- ATP + H2CO3 + Dimethylacryloyl-CoA <=> ADP + Phosphate + H+ + 3-Methylglutaconyl-CoA in the cytosol_0. 3-Methylcrotonoyl-CoA:carbon-dioxide ligase (ADP-forming) (EC 6.4.1.4), encoded by fig|222.273.peg.123 or (fig|222.273.peg.124 and unknown gene).
- 2-Oxoglutarate + L-Isoleucine <=> L-Glutamate + 3MOP in the cytosol_0. L-Isoleucine:2-oxoglutarate aminotransferase (EC 2.6.1.42), encoded by fig|222.273.peg.1114 or fig|222.273.peg.1364.
- 2-Oxoglutarate + L-Valine <=> L-Glutamate + 3-Methyl-2-oxobutanoate in the cytosol_0. L-Valine:2-oxoglutarate aminotransferase (EC 2.6.1.42, 2.6.1.6), encoded by fig|222.273.peg.1364 or fig|222.273.peg.1114.
- 2-Oxoglutarate + L-Leucine <=> L-Glutamate + 4MOP in the cytosol_0. L-Leucine:2-oxoglutarate aminotransferase (EC 2.6.1.42, 2.6.1.6, 2.6.1.67), encoded by fig|222.273.peg.1114 or fig|222.273.peg.1364.
- TPP + H+ + 4MOP => CO2 + 3-Methyl-1-hydroxybutyl-TPP in the cytosol_0. rxn07432 (EC 1.2.4.4), encoded by (fig|222.273.peg.5584 or fig|222.273.peg.2498) and (fig|222.273.peg.5584 or fig|222.273.peg.2497).
- Lipoamide + 3-Methyl-1-hydroxybutyl-TPP <=> TPP + S-(3-Methylbutanoyl)-dihydrolipoamide-E in the cytosol_0. rxn07433 (EC 1.2.4.4), encoded by (fig|222.273.peg.5584 or fig|222.273.peg.2497) and (fig|222.273.peg.2498 or fig|222.273.peg.5584).
- Lipoamide + 2-Methyl-1-hydroxypropyl-TPP <=> TPP + S-(2-Methylpropionyl)-dihydrolipoamide in the cytosol_0. rxn07431 (EC 1.2.4.4), encoded by (fig|222.273.peg.2497 or fig|222.273.peg.5584) and (fig|222.273.peg.2498 or fig|222.273.peg.5584).
- TPP + H+ + 3MOP => CO2 + 2-Methyl-1-hydroxybutyl-TPP in the cytosol_0. rxn07434 (EC 1.2.4.4), encoded by (fig|222.273.peg.2497 or fig|222.273.peg.5584) and (fig|222.273.peg.5584 or fig|222.273.peg.2498).
- Lipoamide + 2-Methyl-1-hydroxybutyl-TPP <=> TPP + S-(2-Methylbutanoyl)-dihydrolipoamide-E in the cytosol_0. rxn07435 (EC 1.2.4.4), encoded by (fig|222.273.peg.2498 or fig|222.273.peg.5584) and (fig|222.273.peg.2497 or fig|222.273.peg.5584).
- TPP + H+ + 3-Methyl-2-oxobutanoate => CO2 + 2-Methyl-1-hydroxypropyl-TPP in the cytosol_0. rxn07430 (EC 1.2.4.4), encoded by (fig|222.273.peg.5584 or fig|222.273.peg.2498) and (fig|222.273.peg.5584 or fig|222.273.peg.2497).
- H2O + Methacrylyl-CoA <=> (S)-3-Hydroxyisobutyryl-CoA in the cytosol_0. (S)-3-Hydroxyisobutyryl-CoA hydro-lyase (EC 4.2.1.17), encoded by fig|222.273.peg.461 or fig|222.273.peg.3725 or fig|222.273.peg.989 or fig|222.273.peg.462 or fig|222.273.peg.3857 or fig|222.273.peg.619 or fig|222.273.peg.3516 or fig|222.273.peg.4817 or fig|222.273.peg.2407 or fig|222.273.peg.4386 or fig|222.273.peg.966 or fig|222.273.peg.4368 or fig|222.273.peg.3063.
- H2O + (S)-3-Hydroxyisobutyryl-CoA => CoA + H+ + 3-Hydroxyisobutyrate in the cytosol_0. (S)-3-Hydroxyisobutyryl-CoA hydrolase (EC 3.1.2.4), encoded by fig|222.273.peg.2678 or fig|222.273.peg.2678.
- 2-methyl-3-hydroxy-butyryl-CoA <=> H2O + Tiglyl-CoA in the cytosol_0. (2S,3S)-3-Hydroxy-2-methylbutanoyl-CoA hydro-liase (EC 4.2.1.17), encoded by fig|222.273.peg.3063 or fig|222.273.peg.4368 or fig|222.273.peg.4386 or fig|222.273.peg.966 or fig|222.273.peg.4817 or fig|222.273.peg.2407 or fig|222.273.peg.3516 or fig|222.273.peg.619 or fig|222.273.peg.3857 or fig|222.273.peg.462 or fig|222.273.peg.989 or fig|222.273.peg.3725 or fig|222.273.peg.461.
- L-methylmalonyl-CoA <=> D-methylmalonyl-CoA in the cytosol_0. Methylmalonyl CoA epimerase (EC 5.1.99.1), encoded by fig|222.273.peg.1907.
- FADH2 + Dimethylacryloyl-CoA => FAD + H+ + Isovaleryl-CoA in the cytosol_0. 3-Methylbutanoyl-CoA:(acceptor) 2,3-oxidoreductase (EC 1.3.8.4, 1.3.99.10, 1.3.99.3), encoded by fig|222.273.peg.127.
- L-Alanine + 3-Oxo-2-methylpropanoate <=> Pyruvate + L-3-Amino-isobutyrate in the cytosol_0. L-Alanine:3-oxopropanoate aminotransferase (EC 2.6.1.18), encoded by fig|222.273.peg.5371 or fig|222.273.peg.5372 or fig|222.273.peg.2364.

Genes: fig|222.273.peg.2497, fig|222.273.peg.5584, fig|222.273.peg.2498, fig|222.273.peg.2678, fig|222.273.peg.3516, fig|222.273.peg.467, fig|222.273.peg.4706, fig|222.273.peg.3992, fig|222.273.peg.2393, fig|222.273.peg.4368, fig|222.273.peg.2340, fig|222.273.peg.4813, fig|222.273.peg.1114, fig|222.273.peg.1364, fig|222.273.peg.461, fig|222.273.peg.3725, fig|222.273.peg.989, fig|222.273.peg.462, fig|222.273.peg.3857, fig|222.273.peg.619, fig|222.273.peg.4817, fig|222.273.peg.2407, fig|222.273.peg.4386, fig|222.273.peg.966, fig|222.273.peg.3063, fig|222.273.peg.1907, fig|222.273.peg.127, fig|222.273.peg.5371, fig|222.273.peg.5372, fig|222.273.peg.2364, fig|222.273.peg.123, fig|222.273.peg.124, fig|222.273.peg.4142, fig|222.273.peg.4367, fig|222.273.peg.3850, fig|222.273.peg.2440, fig|222.273.peg.125, fig|222.273.peg.4657, fig|222.273.peg.4149, fig|222.273.peg.3517

Subsystem: Valine, leucine and isoleucine degradation